Inositol phosphate metabolism in Salmonella enterica subsp enterica serovar Paratyphi B str SPB7
Subsystem of AGORA2 Salmonella enterica subsp enterica serovar Paratyphi B str SPB7, a genome-scale metabolic model of Salmonella enterica subsp enterica serovar Paratyphi B str SPB7, version 2.01. It holds 17 reactions and 21 genes.

reaction | equation | compartment | EC | gene rule | PMID
1-Phosphatidyl-1D-Myo-Inositol-3, 4-Bisphosphate 4-Phosphohydrolase | H2O + 1-phosphatidyl-1D-myo-inositol 3,4-bisphosphate(5-) -> 1-phosphatidyl-1D-myo-inositol 3-phosphate(3-) + phosphate | cytosol | 3.1.3.66 | SPAB_RS22640 | -
Phosphatidylinositol-3, 4, 5-Trisphosphate 3-Phosphatase | H2O + 1-phosphatidyl-1D-myo-inositol 3,4-bisphosphate(5-) -> 1-phosphatidyl-1D-myo-inositol 4-phosphate(3-) + phosphate | cytosol | 3.1.3.67 | WP_000106854.1 | -
ATP:1-phosphatidyl-1D-myo-inositol-4-phosphate 5-phosphotransferase | ATP + 1-phosphatidyl-1D-myo-inositol 4-phosphate(3-) <-> ADP + H+ + phosphatidylinositol 4,5-bisphosphate | cytosol | - | WP_000983569.1 or WP_000818621.1 | -
Phosphatidylinositol-3,4,5-trisphosphate 3-phosphohydrolase | H2O + 1-phosphatidyl-1D-myo-inositol 3,4,5-trisphosphate(7-) <-> phosphatidylinositol 4,5-bisphosphate + phosphate | cytosol | - | WP_000948799.1 | -
Inositol-1, 3-Bisphosphate 3-Phosphatase | H2O + 1D-myo-Inositol 1,3-bisphosphate -> 1D-myo-inositol 1-phosphate(2-) + phosphate | cytosol | 3.1.3.64 | WP_000106854.1 | -
Myo-Inositol 1-Phosphatase | H2O + 1D-myo-inositol 1-phosphate(2-) -> myo-inositol + phosphate | cytosol | 3.1.3.25 | SPAB_RS01585 | -
inositol 2 dehydrogenase | myo-inositol + NAD+ -> 2-Inosose + H+ + NADH | cytosol | 1.1.1.18 | WP_000413617.1 or WP_000172704.1 | -
2-Inosose dehydratase | 2-Inosose -> D-2,3-Diketo 4-deoxy-epi-inositol + H2O | cytosol | 4.2.1.44 | SPAB_RS22740 | -
D-2,3-Diketo 4-deoxy-epi-inositol dehydratase | D-2,3-Diketo 4-deoxy-epi-inositol + H2O -> 2-deoxy-5-keto-D-gluconic acid + H+ | cytosol | 3.7.1 | SPAB_RS22770 | -
5-deoxy-glucuronate isomerase (EC 5.3.1.-) | 5-Deoxy glucuronic acid <-> 2-deoxy-5-keto-D-gluconic acid | cytosol | 5.3.1.30 | SPAB_RS22725 or WP_000002010.1 | -
2-Deoxy-5-Keto-D-gluconate kinase | ATP + 2-deoxy-5-keto-D-gluconic acid -> ADP + 6-phosphonato-5-dehydro-2-deoxy-D-gluconate(3-) + H+ | cytosol | 2.7.1.92 | SPAB_RS22765 and (WP_000002010.1 or SPAB_RS22725) | -
D-2,3-Dikety 4-deoxy-epi-inisitol dehydratase | D-2,3-Diketo 4-deoxy-epi-inositol + H2O -> 5-Deoxy glucuronic acid + H+ | cytosol | 3.7.1.22 | SPAB_RS22770 or (SPAB_RS04505 or WP_001098914.1) | -
Inositol-1, 4, 5-Trisphosphate 3-Kinase | ATP + 1D-myo-inositol 1,4,5-trisphosphate(6-) -> ADP + H+ + 1D-myo-inositol 1,3,4,5-tetrakisphosphate(8-) | cytosol | - | SPAB_RS10280 or WP_000561681.1 | -
Inositol-3, 4-Bisphosphate 4-Phosphatase | H2O + 1D-myo-Inositol 3,4-bisphosphate -> 1D-myo-inositol 3-phosphate(2-) + phosphate | cytosol | 3.1.3.66 | SPAB_RS22640 | -
Myo-Inositol 3-Phosphatase | H2O + 1D-myo-inositol 3-phosphate(2-) -> myo-inositol + phosphate | cytosol | 3.1.3.25 | SPAB_RS01585 | -
Myo-Inositol 4-Phosphatase | H2O + 1D-myo-inositol 4-phosphate(2-) -> myo-inositol + phosphate | cytosol | 3.1.3.25 | SPAB_RS01585 | -
myo-Inositol-hexakisphosphate 6-phosphohydrolase | H2O + myo-inositol hexakisphosphate(12-) <-> myo-inositol 1,3,4,5,6-pentakisphosphate(10-) + phosphate | cytosol | - | SPAB_RS25105 or SPAB_RS03360 or WP_001132988.1 or SPAB_RS23485 | -